One subsystem of Path2Models BMID000000141855, a genome-scale metabolic model of Streptococcus thermophilus (strain ATCC BAA-250 / LMG 18311): 1 reaction and 2 genes.
The model assigns no subsystems; reactions are grouped by the KEGG pathway of their KEGG reaction, so a group may be only a fragment of its pathway. Arrows are two-way because the pipeline did not curate directions.

- H2O + dTDP-4-dehydro-6-deoxy-alpha-D-glucose ⇌ dTDP-alpha-D-glucose in the intracellular. dTDPglucose 4,6-hydro-lyase (EC 4.2.1.46), encoded by stu1242 or MetaCyc_GI6K_1216_MONOMER.

Subsystem: Biosynthesis of vancomycin group antibiotics